One subsystem of Path2Models BMID000000140648, a genome-scale metabolic model of Rickettsia amblyommii (strain GAT-30V): 3 reactions and 1 gene.
The model assigns no subsystems; reactions are grouped by the KEGG pathway of their KEGG reaction, so a group may be only a fragment of its pathway. Arrows are two-way because the pipeline did not curate directions.

1. 1D-myo-Inositol 3-phosphate phosphohydrolase, EC 3.1.3.25
   H2O + 1D-myo-inositol 3-phosphate(2-) <-> myo-inositol + phosphate  (intracellular)
   Genes: MCE_02300

2. 1D-myo-Inositol 4-phosphate phosphohydrolase, EC 3.1.3.25
   H2O + 1D-myo-inositol 4-phosphate(2-) <-> myo-inositol + phosphate  (intracellular)
   Genes: MCE_02300

3. 1D-myo-Inositol 1-phosphate phosphohydrolase, EC 3.1.3.25
   H2O + 1D-myo-inositol 1-phosphate(2-) <-> myo-inositol + phosphate  (intracellular)
   Genes: MCE_02300

Subsystem: Inositol phosphate metabolism